One subsystem of Model Exported from COBRA Toolbox (hongzhonglu/yeast_GEM_multi_omics_analysis), a genome-scale metabolic model of Saccharomyces cerevisiae S288C: 8 reactions and 5 genes.

1. aldehyde dehydrogenase (tryptophol, NAD)
   H+ + indol-3-ylacetaldehyde + NADH => NAD + tryptophol  (cytoplasm)
   Genes: ADH5 [YBR145W] or SFA1 [YDL168W] or ADH1 [YOL086C]

2. tyrosine transaminase
   3-(4-hydroxyphenyl)pyruvate + L-glutamate <=> 2-oxoglutarate + L-tyrosine  (cytoplasm)
   Genes: ARO8 [YGL202W]

3. tyrosine transaminase
   3-(4-hydroxyphenyl)pyruvate + L-glutamate => 2-oxoglutarate + L-tyrosine  (cytoplasm)
   Genes: AAT2 [YLR027C]

4. acid phosphatase / phosphotransferase
   H2O + O(4)-phospho-L-tyrosine => L-tyrosine + phosphate  (cytoplasm)

5. 4-Hydroxyphenylpyruvate:oxygen oxidoreductase (hydroxylating,decarboxylating)
   3-(4-hydroxyphenyl)pyruvate + oxygen => carbon dioxide + homogentisate  (cytoplasm)

6. Homogentisate:oxygen 1,2-oxidoreductase (decyclizing)
   oxygen + homogentisate => H+ + 4-maleylacetoacetate  (cytoplasm)

7. 4-Maleylacetoacetate cis-trans-isomerase
   4-maleylacetoacetate => 4-fumarylacetoacetate  (cytoplasm)

8. 4-fumarylacetoacetate fumarylhydrolase
   H2O + 4-fumarylacetoacetate => fumarate + H+ + acetoacetate  (cytoplasm)

Genes: ADH5, SFA1, ADH1, ARO8, AAT2

Subsystem: Tyrosine metabolism